Lactobacillus odoratitofui DSM 19909 = JCM 15043 (Tjmoutinho/Lactobacillus): Retinol metabolism
Organism: Secundilactobacillus odoratitofui DSM 19909 = JCM 15043
4 reactions and 6 genes.
The model file names no subsystems; reactions are grouped by the subsystem or pathway that their identifiers have in BiGG, VMH, KEGG or MetaCyc, so a group may be only a fragment of its pathway.

- Palmitoyl-CoA + Retinol <=> CoA + Retinol palmitate in the cytosol. Palmitoyl-CoA:retinol O-acyltransferase (EC 2.3.1.76), encoded by 1423776_._4_._peg_._2354.
- Retinol + Acyl-CoA <=> CoA + H+ + Retinyl ester in the cytosol. Acyl-CoA:retinol O-acyltransferase (EC 2.3.1.76), encoded by 1423776_._4_._peg_._2354.
- NAD + Retinol <=> NADH + H+ + Retinal in the cytosol. Retinol:NAD+ oxidoreductase (EC 1.1.1.1, 1.1.1.105), encoded by 1423776_._4_._peg_._1582 or 1423776_._4_._peg_._309 or 1423776_._4_._peg_._630 or 1423776_._4_._peg_._787 or 1423776_._4_._peg_._912.
- Palmitoyl-CoA + 11-cis-Retinol <=> CoA + 11-cis-Retinyl palmitate in the cytosol. Palmitoyl-CoA:retinol O-acyltransferase (EC 2.3.1.76), encoded by 1423776_._4_._peg_._2354.